DF (cumbof/muODE): adenosylcobalamin biosynthesis from adenosylcobinamide-GDP I
Organism: an organism or community that the file does not name
6 reactions and 2 genes.

1. Nicotinate-nucleotide:dimethylbenzimidazole phospho-D-ribosyltransferase, EC 2.4.2.21
   Nicotinate ribonucleotide + Dimethylbenzimidazole ⇌ H+ + Niacin + alpha-Ribazole 5'-phosphate  (cytosol)
   Genes: CP102279_1_2026

2. alpha-ribazole 5-phosphate phosphatase, EC 3.1.3.73
   H2O + alpha-Ribazole 5'-phosphate → Phosphate + alpha-Ribazole  (cytosol)

3. Adenosylcobalamin 5'-phosphate synthase, EC 2.7.8.26
   alpha-Ribazole + Adenosylcobinamide-GDP ⇌ H+ + GMP + Calomide  (cytosol)
   Genes: CP102279_1_2024

4. Nicotinate-nucleotide 5-hydroxybenzimidazole phosphoribosyltransferase, EC 2.4.2.21
   Nicotinate ribonucleotide + 5-hydroxybenzimidazole → H+ + Niacin + N1-(5-Phospho-alpha-D-ribosyl)-5-hydroxybenzimidazole  (cytosol)
   Genes: CP102279_1_2026

5. adenosylcobinamide-GDP ribazoletransferase, EC 2.7.8.26
   Adenosylcobinamide-GDP + N1-(5-Phospho-alpha-D-ribosyl)-5-hydroxybenzimidazole → H+ + GMP + Coalpha-[alpha-(5-hydroxybenzimidazolyl)]-Cobeta-adenosylcobamide 5'-phosphate  (cytosol)
   Genes: CP102279_1_2024

6. adenosylcobalamin/?-ribazole phosphatase, EC 3.1.3.73
   H2O + Coalpha-[alpha-(5-hydroxybenzimidazolyl)]-Cobeta-adenosylcobamide 5'-phosphate → Phosphate + Coalpha-[alpha-(5-hydroxybenzimidazolyl)]-Cobeta-adenosylcobamide  (cytosol)

Genes: CP102279_1_2026, CP102279_1_2024